Chlorocyclohexane and chlorobenzene degradation in Staphylococcus lugdunensis HKU09-01
Subsystem of 698737.3 (emmamglass/PATHGENN), a genome-scale metabolic model of Staphylococcus lugdunensis HKU09-01. It holds 12 reactions and 9 genes.
The model file names no subsystems; reactions are grouped by the subsystem or pathway that their identifiers have in BiGG, VMH, KEGG or MetaCyc, so a group may be only a fragment of its pathway.
The model names genes by KEGG entries, such as paek:D3873_11915. These are probably homologs, not this organism's own genes.

1. Chloroacetic acid halidohydrolase (rxn03599_c), EC 3.8.1.2, 3.8.1.3
   H2O + Chloroacetic acid ⇌ Cl- + H+ + Glycolate  (cytosol)
   Genes: paek:D3873_11915 or mpz:Marpi_2116 or tba:TERMP_01225

2. 26DICHDIOX-RXN (rxn17743_c), EC 1.13.11.-
   2,6-Dichlorohydroquinone + H2O + O2 ⇌ 2-Chloromaleylacetate + 2 H+ + Cl-  (cytosol)
   Genes: sch:Sphch_4024 or sjp:SJA_C2-04850

3. LINB2-RXN (rxn20041_c), EC 3.8.1.5
   2,4,5-Trichloro-2,5-cyclohexadiene-1-ol + H2O ⇌ 2,5-Dichloro-2,5-cyclohexadiene-1,4-diol + H+ + Cl-  (cytosol)
   Genes: dia:Dtpsy_1592

4. 1,3,4,6-Tetrachloro-1,4-cyclohexadiene chlorohydrolase (rxn20040_c), EC 3.8.1.5
   1,3,4,6-Tetrachloro-1,4-cyclohexadiene + H2O ⇌ H+ + Cl- + 2,4,5-Trichloro-2,5-cyclohexadiene-1-ol  (cytosol)
   Genes: dia:Dtpsy_1592

5. beta-hexachlorocyclohexane halidohydrolase (rxn07484_c), EC 3.8.1.5
   beta-BHC + H2O ⇌ beta-2,3,4,5,6-Pentachlorocyclohexanol + H+ + Cl-  (cytosol)
   Genes: dia:Dtpsy_1592

6. beta-2,3,4,5,6-Pentachlorocyclohexanol halidohydrolase (rxn07485_c), EC 3.8.1.5
   H2O + beta-2,3,4,5,6-Pentachlorocyclohexanol ⇌ beta-2,3,5,6-Tetrachloro-1,4-cyclohexanediol + H+ + Cl-  (cytosol)
   Genes: dia:Dtpsy_1592

7. rxn03706 (rxn03706_c), EC 1.13.11.2
   4-Chlorocatechol + O2 → 5-Chloro-2-hydroxymuconic semialdehyde + H+  (cytosol)
   Genes: slg:SLGD_00480 or slg:SLGD_01709

8. 4-carboxymethylenebut-2-en-4-olide lactonohydrolase (rxn38509_c), EC 3.1.1.45
   trans-4-Carboxymethylenebut-2-en-4-olide + H2O ⇌ Maleylacetate + H+  (cytosol)
   Genes: dpg:DESPIGER_0862

9. 4-Carboxymethylenebut-2-en-4-olide lactonohydrolase (rxn38059_c), EC 3.1.1.45
   4-Carboxymethylenebut-2-en-4-olide + H2O ⇌ H+ + Maleylacetate  (cytosol)
   Genes: dpg:DESPIGER_0862

10. 4-carboxymethylenebut-2-en-4-olide lactonohydrolase (rxn04650_c), EC 3.1.1.45
   2,5-Dichloro-carboxymethylenebut-2-en-4-olide + H2O → 2,5-Dichloro-4-oxohex-2-enedioate + H+  (cytosol)
   Genes: dpg:DESPIGER_0862

11. 2,3,5-trichlorodienelactone lactonohydrolase (rxn15998_c), EC 3.1.1.45
   2,3,5-Trichlorodienelactone + H2O → 2,3,5-Trichloromaleylacetate + H+  (cytosol)
   Genes: dpg:DESPIGER_0862

12. Protoanemonin lactonohydrolase (rxn03800_c), EC 3.1.1.45
   Protoanemonin + H2O ⇌ cis-Acetylacrylate + H+  (cytosol)
   Genes: dpg:DESPIGER_0862